Path2Models BMID000000141585: Vitamin B6 metabolism
Organism: Corynebacterium pseudotuberculosis 316
9 reactions and 5 genes.
The model assigns no subsystems; reactions are grouped by the KEGG pathway of their KEGG reaction, so a group may be only a fragment of its pathway. Arrows are two-way because the pipeline did not curate directions.

1. ATP:pyridoxal 5'-phosphotransferase (MNXR4534_i), EC 2.7.1.35
   H(+) + pyridoxamine 5'-phosphate(1-) + ADP <-> ATP + pyridoxaminium(1+)  (intracellular)
   Genes: Cp316_1565

2. pyridoxamine-5'-phosphate phosphohydrolase (MNXR3064_i), EC 3.1.3.74
   H2O + pyridoxamine 5'-phosphate(1-) <-> pyridoxaminium(1+) + phosphate  (intracellular)
   Genes: Cp316_1565

3. ATP:pyridoxine 5'-phosphotransferase (MNXR4539_i), EC 2.7.1.-, 2.7.1.35
   H(+) + pyridoxine 5'-phosphate(2-) + ADP <-> ATP + pyridoxine  (intracellular)
   Genes: Cp316_1565

4. pyridoxine-5'-phosphate phosphohydrolase (MNXR4141_i), EC 3.1.3.74
   H2O + pyridoxine 5'-phosphate(2-) <-> pyridoxine + phosphate  (intracellular)
   Genes: Cp316_1565

5. O-Phospho-4-hydroxy-L-threonine phospho-lyase (adding water) (MNXR239_i), EC 4.2.3.1
   H2O + 4-(phosphonooxy)-L-threonine <-> 4-hydroxy-L-threonine + phosphate  (intracellular)
   Genes: Cp316_1518

6. O-Phospho-4-hydroxy-L-threonine:2-oxoglutarate aminotransferase (MNXR32039_i), EC 2.6.1.52
   2-oxoglutarate + 4-(phosphonooxy)-L-threonine <-> (R)-3-hydroxy-2-oxo-4-(phosphonatoooxy)butanoate + L-glutamate  (intracellular)
   Genes: Cp316_0623

7. Pyridoxal 5-phosphate synthase (MNXR60414_i), EC 4.3.3.6
   H(+) + pyridoxal 5'-phosphate + 3 H2O + L-glutamate + phosphate <-> D-ribulose 5-phosphate(2-) + L-glutamine zwitterion + D-glyceraldehyde 3-phosphate  (intracellular)
   Genes: Cp316_0144 or Cp316_0143

8. ATP:pyridoxal 5'-phosphotransferase (MNXR4538_i), EC 2.7.1.35
   H(+) + pyridoxal 5'-phosphate + ADP <-> ATP + pyridoxal  (intracellular)
   Genes: Cp316_1565

9. pyridoxal-5'-phosphate phosphohydrolase (MNXR4543_i), EC 3.1.3.74
   pyridoxal + phosphate <-> pyridoxal 5'-phosphate + H2O  (intracellular)
   Genes: Cp316_1565